One subsystem of 1316414.3 (emmamglass/PATHGENN), a genome-scale metabolic model of Enterococcus sp. HSIEG1: 13 reactions and 15 genes.
The model file names no subsystems; reactions are grouped by the subsystem or pathway that their identifiers have in BiGG, VMH, KEGG or MetaCyc, so a group may be only a fragment of its pathway.
The model names genes by KEGG entries, such as ecas:ECBG_04249. These are probably homologs, not this organism's own genes.

1. Hydroxymethylglutaryl-Coa Reductase, EC 1.1.1.88
   Mevalonic acid + 2 NAD + CoA ⇌ HMG-CoA + 2 NADH + 2 H+  (cytosol)
   Genes: ecas:ECBG_04249 or ega:AL523_18160

2. 1-Deoxy-D-xylulose-5-phosphate isomeroreductase, EC 1.1.1.267
   2-C-methyl-D-erythritol4-phosphate + NADP ⇌ 1-deoxy-D-xylulose5-phosphate + NADPH + H+  (cytosol)
   Genes: psim:KR76_10670

3. Atp:(R)-5-Phosphomevalonate Phosphotransferase, EC 2.7.4.2
   5-phosphomevalonate + ATP + H+ ⇌ ADP + 5-diphosphomevalonate  (cytosol)
   Genes: ecas:ECBG_02454

4. Atp:(R)-5-Diphosphomevalonate Carboxy-Lyase (Adding Atp; Isopentenyl-Diphosphate-Forming), EC 4.1.1.33
   5-diphosphomevalonate + ATP → Isopentenyldiphosphate + ADP + Phosphate + CO2  (cytosol)
   Genes: ecas:ECBG_02455

5. Isopentenylpyrophosphate Isomerase, EC 5.3.3.2
   Isopentenyldiphosphate ⇌ DMAPP  (cytosol)
   Genes: ega:AL523_02360 or mtab:MTABA_v1c05180

6. (2E,6E)-farnesyl diphosphate synthetase, EC 2.5.1.1
   Isopentenyldiphosphate + DMAPP → PPi + H+ + Geranyldiphosphate  (cytosol)
   Genes: ecas:ECBG_00653

7. (2E,6E)-farnesyl diphosphate synthase, EC 2.5.1.10
   Geranyldiphosphate + Isopentenyldiphosphate → PPi + H+ + Farnesyldiphosphate  (cytosol)
   Genes: ecas:ECBG_00653

8. Heppp Synthase, EC 2.5.1.30
   Farnesyldiphosphate + 4 Isopentenyldiphosphate → all-trans-Heptaprenyl diphosphate + 4 PPi + 4 H+  (cytosol)
   Genes: sth:STH903 or ecas:ECBG_01221 or ecas:ECBG_03000 or ega:AL523_04610

9. Trans,Trans-Farnesyl-Diphosphate:Isopentenyl-Diphosphate Farnesyltranstransferase, EC 2.5.1.29
   Isopentenyldiphosphate + Farnesyldiphosphate → Geranylgeranyl diphosphate + PPi + H+  (cytosol)
   Genes: ecas:ECBG_00653

10. Di-Trans,Poly-Cis-Decaprenyl-Diphosphate:Isopentenyl-Diphosphate, EC 2.5.1.31
   trans,trans,cis-Geranylgeranyl diphosphate + 7 Isopentenyldiphosphate → 7 PPi + 7 H+ + Bactoprenyl diphosphate  (cytosol)
   Genes: ecas:ECBG_01871

11. Cdp-Me Kinase, EC 2.7.1.148
   4--cytidine5-diphospho-2-C-methyl-D-erythritol + ATP ⇌ 2-phospho-4--cytidine5-diphospho-2-C-methyl-D-erythritol + ADP + H+  (cytosol)
   Genes: ega:AL523_04750

12. (E)-4-hydroxy-3-methylbut-2-en-1-yl diphosphate reductase, EC 1.17.1.2
   1-Hydroxy-2-methyl-2-butenyl 4-diphosphate + NADH + H+ → H2O + NAD + DMAPP  (cytosol)
   Genes: sth:STH1670

13. (E)-4-hydroxy-3-methylbut-2-en-1-yl diphosphate reductase, EC 1.17.1.2
   NADPH + H+ + 1-Hydroxy-2-methyl-2-butenyl 4-diphosphate → H2O + NADP + Isopentenyldiphosphate  (cytosol)
   Genes: sth:STH1670

Subsystem: Terpenoid backbone biosynthesis